One subsystem of 1262959.0 (lanl/friendlyNets), a genome-scale metabolic model of Ruminococcus sp. CAG:488: 3 reactions and 9 genes.
The model file names no subsystems; reactions are grouped by the subsystem or pathway that their identifiers have in BiGG, VMH, KEGG or MetaCyc, so a group may be only a fragment of its pathway.

- Malonyl-CoA + H+ + ACP ⇌ Malonyl-acyl-carrierprotein- + CoA in the cytosol. Malonyl-CoA:[acyl-carrier-protein] S-malonyltransferase (EC 2.3.1.39, 2.3.1.85, 2.3.1.86), encoded by CDA19254.1.
- ATP + CoA + Palmitate → Palmitoyl-CoA + PPi + AMP + H+ in the cytosol. Palmitate:CoA ligase (AMP-forming) (EC 6.2.1.3), encoded by CDA19786.1 or CDA19583.1 or CDA18795.1 or CDA19742.1 or CDA19271.1 or CDA18844.1 or CDA19385.1 or CDA20180.1.
- Acetyl-CoA + ACP ⇌ Acetyl-ACP + CoA in the cytosol. acetyl-CoA:[acyl-carrier-protein] S-acetyltransferase (EC 2.3.1.179, 2.3.1.180, 2.3.1.38), encoded by CDA19254.1.

Subsystem: Fatty acid biosynthesis